One subsystem of filtered-Reactions.tbl (DriesClose/Validation-PaRMMoSaHN), a genome-scale metabolic model of an organism or community that the file does not name: 9 reactions and 7 genes.

1. D-Ribose 1,5-phosphomutase, EC 5.4.2.7, 2.7.5.6
   Ribose 1-phosphate <=> ribose-5-phosphate  (cytosol)
   Genes: KMAKEL_08225 or KMAKEL_12635

2. alpha-D-Hexose 1-phosphate 1,6-phosphomutase, EC 5.4.2.2, 2.7.5.1
   alpha-D-Hexose 1-phosphate <=> alpha-D-Hexose 6-phosphate  (cytosol)
   Genes: KMAKEL_12635

3. 1,4-alpha-D-Glucan:orthophosphate alpha-D-glucosyltransferase, EC 2.4.1.1
   Phosphate + Starch => Glucose-1-phosphate + Amylose  (cytosol)
   Genes: KMAKEL_06790 or KMAKEL_07480 or KMAKEL_11715

4. alpha-D-Glucose 1-phosphate 1,6-phosphomutase, EC 5.4.2.2, 2.7.5.1
   Glucose-1-phosphate <=> D-glucose-6-phosphate  (cytosol)
   Genes: KMAKEL_12635

5. glycogen phosphorylase, EC 2.4.1.1
   Phosphate + branching glycogen <=> Glucose-1-phosphate + glycogen(n-1)branch  (cytosol)
   Genes: KMAKEL_06790 or KMAKEL_07480 or KMAKEL_11715

6. alpha-D-glucose 1,6-phosphomutase, EC 5.4.2.2, 2.7.5.1
   Glucose-1-phosphate <=> beta-D-Glucose 6-phosphate  (cytosol)
   Genes: KMAKEL_12635

7. Cyclomaltodextrin dextrin-hydrolase (decyclizing), EC 3.2.1.54, 3.2.1.12, 3.2.1.13
   H2O + Cyclomaltodextrin <=> Maltodextrin  (cytosol)
   Genes: KMAKEL_03420 or KMAKEL_11620

8. D-Ribose 1,5-phosphomutase, EC 5.4.2.7, 2.7.5.6
   Ribose 1-phosphate <=> alpha-D-Ribose 5-phosphate  (cytosol)
   Genes: KMAKEL_08225 or KMAKEL_12635

9. R06185, EC 2.4.1.1
   Phosphate + Dextrin => Glucose-1-phosphate + Amylose  (cytosol)
   Genes: KMAKEL_06790 or KMAKEL_07480 or KMAKEL_11715

Genes: KMAKEL_12635, KMAKEL_08225, KMAKEL_06790, KMAKEL_07480, KMAKEL_11715, KMAKEL_03420, KMAKEL_11620

Subsystem: starch degradation III